1419876.0 (lanl/friendlyNets): biotin biosynthesis I
Organism: Blastomonas sp. CACIA14H2
8 reactions and 7 genes.
The model file names no subsystems; reactions are grouped by the subsystem or pathway that their identifiers have in BiGG, VMH, KEGG or MetaCyc, so a group may be only a fragment of its pathway.

1. 3-oxo-glutaryl-[acp] methyl ester synthase (rxn47768_c0)
   Malonyl-acp-methyl-ester + Malonyl-acyl-carrierprotein- <-> CO2 + ACP + 3-Ketoglutaryl-ACP-methyl-ester  (cytosol)
   Genes: ESZ88678.1

2. 3-oxo-glutaryl-[acp] methyl ester reductase (rxn21857_c0), EC 1.1.1.100
   3-Ketoglutaryl-ACP-methyl-ester + NADPH + H+ <-> 3-Hydroxyglutaryl-ACP-methyl-ester + NADP  (cytosol)
   Genes: ESZ88676.1

3. RXN-11477 (rxn21858_c0), EC 4.2.1.59
   3-Hydroxyglutaryl-ACP-methyl-ester -> H2O + Enoylglutaryl-ACP-methyl-esters  (cytosol)
   Genes: ESZ88173.1

4. RXN-11478 (rxn21859_c0), EC 1.3.1.10
   Enoylglutaryl-ACP-methyl-esters + NADPH + H+ <-> Glutaryl-ACP-methyl-esters + NADP  (cytosol)
   Genes: ESZ88026.1

5. 3-oxo-pimeloyl-[acp] methyl ester reductase (rxn21861_c0), EC 1.1.1.100
   3-Ketopimeloyl-ACP-methyl-esters + NADPH + H+ <-> NADP + 3-hydroxypimeloyl-ACP-methyl-esters  (cytosol)
   Genes: ESZ88811.1 or ESZ86642.1 or ESZ88676.1

6. RXN-11481 (rxn21862_c0), EC 4.2.1.59
   3-hydroxypimeloyl-ACP-methyl-esters -> H2O + Enoylpimeloyl-ACP-methyl-esters  (cytosol)
   Genes: ESZ88173.1

7. RXN-11482 (rxn21863_c0), EC 1.3.1.10
   Enoylpimeloyl-ACP-methyl-esters + NADPH + H+ <-> O-[S-(6-methoxycarbonylhexanoyl)pantetheine-4'-phosphoryl]-L-serine(1-) residue + NADP  (cytosol)
   Genes: ESZ88026.1

8. biotin synthase (rxn17731_c0), EC 2.8.1.6
   2 S-Adenosyl-L-methionine + L-Cysteine + Dethiobiotin -> L-Alanine + 2 L-Methionine + BIOT + 2 5'-Deoxyadenosine  (cytosol)
   Genes: ESZ86162.1